Pathway: Phenylalanine metabolism - Francisella tularensis subsp. tularensis NE061598
KEGG pathway ftr00360
Organism: Francisella tularensis subsp. tularensis NE061598 (Prokaryotes > Bacteria > other Gammaproteobacteria > Francisella)
The steps and any description are KEGG's general ones. This genome's genes are matched to them by orthology.
Class: Metabolism > Amino acid metabolism

[Reactions]
* Phenylpyruvate <=> L-Phenylalanine. L-Phenylalanine + 2-Oxoglutarate <=> Phenylpyruvate + L-Glutamate (R00694, EC 2.6.1.1). Catalysed by aspartate aminotransferase: NE061598_05080, NE061598_06740.
* L-Phenylalanine => 2-Phenylacetamide. L-Phenylalanine + Oxygen <=> 2-Phenylacetamide + CO2 (R00698, EC 1.11.1.21). Catalysed by catalase-peroxidase: NE061598_04110.
